One subsystem of Lucifera_butyrica_model (morganerobert/Lucifera-Butyrica-GEM), a genome-scale metabolic model of an organism or community that the file does not name: 4 reactions and 2 genes.
The model file names no subsystems; reactions are grouped by the subsystem or pathway that their identifiers have in BiGG, VMH, KEGG or MetaCyc, so a group may be only a fragment of its pathway.

1. N-acetylmuramate 6-phosphate hydro-lyase (N-acetyl-D-glucosamine 6-phosphate forming), EC 4.2.1.126
   H2O + MurNAc 6-phosphate <-> H+ + D-Lactate + N-Acetyl-D-glucosamine 6-phosphate  (cytosol)
   Genes: LUCIF_RS02855 and LUCIF_RS21700
   KEGG R08555; MetaNetX MNXR95273

2. Phosphoenolpyruvate:UDP-N-acetyl-D-glucosamine 1-carboxyvinyl-transferase, EC 2.5.1.7
   UDP-N-acetylglucosamine + Phosphoenolpyruvate -> UDP-N-acetylglucosamine enolpyruvate + Phosphate  (cytosol)
   Rhea 18682, 18684; KEGG R00660; MetaNetX MNXR105032

3. UDP-N-acetylmuramate:NADP+ oxidoreductase, EC 1.3.1.98, 1.1.1.158
   H+ + NADPH + UDP-N-acetylglucosamine enolpyruvate -> UDP-MurNAc + NADP  (cytosol)
   Rhea 12251, 12250; KEGG R03192; MetaNetX MNXR141983, MNXR141027

4. chitobiose N-acetylglucosaminohydrolase, EC 3.2.1.52
   Chitobiose + H2O -> 2 N-Acetyl-D-glucosamine  (cytosol)
   Rhea 30674; KEGG R00022; MetaNetX MNXR95628

Subsystem: Amino sugar and nucleotide sugar metabolism